Pathway: Fatty acid metabolism - Drosophila mojavensis
KEGG pathway dmo01212
Organism: Drosophila mojavensis (Eukaryotes > Animals > Insects > Diptera)
The steps and any description are KEGG's general ones. This genome's genes are matched to them by orthology.
Class: Pathway map

## Fatty acid biosynthesis, elongation (module M00083, complete in this genome)
(1) Acetyl-[acyl-carrier protein] + Malonyl-[acyl-carrier protein] => Acetoacetyl-[acp]. Acetyl-[acyl-carrier protein] + Malonyl-[acyl-carrier protein] <=> Acetoacetyl-[acp] + CO2 + Acyl-carrier protein (R04355, EC 2.3.1.179, 2.3.1.85). Catalysed by fatty acid synthase, animal type: Dmoj_GI10509, Dmoj_GI10520, Dmoj_GI23207; 3-oxoacyl-[acyl-carrier-protein] synthase II: Dmoj_GI23365.
(2) Acetoacetyl-[acp] => (3R)-3-Hydroxybutanoyl-[acyl-carrier protein]. (3R)-3-Hydroxybutanoyl-[acyl-carrier protein] + NADP+ <=> Acetoacetyl-[acp] + NADPH + H+ (R04533, EC 2.3.1.85). Catalysed by fatty acid synthase, animal type: Dmoj_GI10509, Dmoj_GI10520, Dmoj_GI23207.
(3) (3R)-3-Hydroxybutanoyl-[acyl-carrier protein] => But-2-enoyl-[acyl-carrier protein]. (3R)-3-Hydroxybutanoyl-[acyl-carrier protein] <=> But-2-enoyl-[acyl-carrier protein] + H2O (R04428, EC 2.3.1.85). Catalysed by fatty acid synthase, animal type: Dmoj_GI10509, Dmoj_GI10520, Dmoj_GI23207.
(4) But-2-enoyl-[acyl-carrier protein] => Butyryl-[acp]. Butyryl-[acp] + NADP+ <=> But-2-enoyl-[acyl-carrier protein] + NADPH + H+ (R04430, EC 2.3.1.85, 1.3.1.-). Catalysed by fatty acid synthase, animal type: Dmoj_GI10509, Dmoj_GI10520, Dmoj_GI23207; mitochondrial enoyl-[acyl-carrier protein] reductase / trans-2-enoyl-CoA reductase: Dmoj_GI20971.
(5) Butyryl-[acp] + Malonyl-[acyl-carrier protein] => 3-Oxohexanoyl-[acp]. Butyryl-[acp] + Malonyl-[acyl-carrier protein] <=> 3-Oxohexanoyl-[acp] + CO2 + Acyl-carrier protein (R04952, EC 2.3.1.179, 2.3.1.85). Catalysed by fatty acid synthase, animal type: Dmoj_GI10509, Dmoj_GI10520, Dmoj_GI23207; 3-oxoacyl-[acyl-carrier-protein] synthase II: Dmoj_GI23365.
(6) 3-Oxohexanoyl-[acp] => (3R)-3-Hydroxyhexanoyl-[acyl-carrier protein]. (3R)-3-Hydroxyhexanoyl-[acyl-carrier protein] + NADP+ <=> 3-Oxohexanoyl-[acp] + NADPH + H+ (R04953, EC 2.3.1.85). Catalysed by fatty acid synthase, animal type: Dmoj_GI10509, Dmoj_GI10520, Dmoj_GI23207.
(7) (3R)-3-Hydroxyhexanoyl-[acyl-carrier protein] => trans-Hex-2-enoyl-[acp]. (3R)-3-Hydroxyhexanoyl-[acyl-carrier protein] <=> trans-Hex-2-enoyl-[acp] + H2O (R04954, EC 2.3.1.85). Catalysed by fatty acid synthase, animal type: Dmoj_GI10509, Dmoj_GI10520, Dmoj_GI23207.
(8) trans-Hex-2-enoyl-[acp] => Hexanoyl-[acp]. Hexanoyl-[acp] + NADP+ <=> trans-Hex-2-enoyl-[acp] + NADPH + H+ (R04956, EC 2.3.1.85, 1.3.1.-). Catalysed by fatty acid synthase, animal type: Dmoj_GI10509, Dmoj_GI10520, Dmoj_GI23207; mitochondrial enoyl-[acyl-carrier protein] reductase / trans-2-enoyl-CoA reductase: Dmoj_GI20971.
(9) Hexanoyl-[acp] + Malonyl-[acyl-carrier protein] => 3-Oxooctanoyl-[acp]. Hexanoyl-[acp] + Malonyl-[acyl-carrier protein] <=> 3-Oxooctanoyl-[acp] + CO2 + Acyl-carrier protein (R04957, EC 2.3.1.179, 2.3.1.85). Catalysed by fatty acid synthase, animal type: Dmoj_GI10509, Dmoj_GI10520, Dmoj_GI23207; 3-oxoacyl-[acyl-carrier-protein] synthase II: Dmoj_GI23365.
(10) 3-Oxooctanoyl-[acp] => (3R)-3-Hydroxyoctanoyl-[acyl-carrier protein]. (3R)-3-Hydroxyoctanoyl-[acyl-carrier protein] + NADP+ <=> 3-Oxooctanoyl-[acp] + NADPH + H+ (R04536, EC 2.3.1.85). Catalysed by fatty acid synthase, animal type: Dmoj_GI10509, Dmoj_GI10520, Dmoj_GI23207.
(11) (3R)-3-Hydroxyoctanoyl-[acyl-carrier protein] => trans-Oct-2-enoyl-[acp]. (3R)-3-Hydroxyoctanoyl-[acyl-carrier protein] <=> trans-Oct-2-enoyl-[acp] + H2O (R04537, EC 2.3.1.85). Catalysed by fatty acid synthase, animal type: Dmoj_GI10509, Dmoj_GI10520, Dmoj_GI23207.
(12) trans-Oct-2-enoyl-[acp] => Octanoyl-[acp]. Octanoyl-[acp] + NADP+ <=> trans-Oct-2-enoyl-[acp] + NADPH + H+ (R04959, EC 2.3.1.85, 1.3.1.-). Catalysed by fatty acid synthase, animal type: Dmoj_GI10509, Dmoj_GI10520, Dmoj_GI23207; mitochondrial enoyl-[acyl-carrier protein] reductase / trans-2-enoyl-CoA reductase: Dmoj_GI20971.
(13) Octanoyl-[acp] + Malonyl-[acyl-carrier protein] => 3-Oxodecanoyl-[acp]. Octanoyl-[acp] + Malonyl-[acyl-carrier protein] <=> 3-Oxodecanoyl-[acp] + CO2 + Acyl-carrier protein (R04960, EC 2.3.1.179, 2.3.1.85). Catalysed by fatty acid synthase, animal type: Dmoj_GI10509, Dmoj_GI10520, Dmoj_GI23207; 3-oxoacyl-[acyl-carrier-protein] synthase II: Dmoj_GI23365.
(14) 3-Oxodecanoyl-[acp] => (3R)-3-Hydroxydecanoyl-[acyl-carrier protein]. (3R)-3-Hydroxydecanoyl-[acyl-carrier protein] + NADP+ <=> 3-Oxodecanoyl-[acp] + NADPH (R04534, EC 2.3.1.85). Catalysed by fatty acid synthase, animal type: Dmoj_GI10509, Dmoj_GI10520, Dmoj_GI23207.
(15) (3R)-3-Hydroxydecanoyl-[acyl-carrier protein] => trans-Dec-2-enoyl-[acp]. (3R)-3-Hydroxydecanoyl-[acyl-carrier protein] <=> trans-Dec-2-enoyl-[acp] + H2O (R04535, EC 2.3.1.85). Catalysed by fatty acid synthase, animal type: Dmoj_GI10509, Dmoj_GI10520, Dmoj_GI23207.
(16) trans-Dec-2-enoyl-[acp] => Decanoyl-[acp]. Decanoyl-[acp] + NADP+ <=> trans-Dec-2-enoyl-[acp] + NADPH + H+ (R04962, EC 2.3.1.85, 1.3.1.-). Catalysed by fatty acid synthase, animal type: Dmoj_GI10509, Dmoj_GI10520, Dmoj_GI23207; mitochondrial enoyl-[acyl-carrier protein] reductase / trans-2-enoyl-CoA reductase: Dmoj_GI20971.
(17) Decanoyl-[acp] + Malonyl-[acyl-carrier protein] => 3-Oxododecanoyl-[acp]. Decanoyl-[acp] + Malonyl-[acyl-carrier protein] <=> 3-Oxododecanoyl-[acp] + CO2 + Acyl-carrier protein (R04963, EC 2.3.1.179, 2.3.1.85). Catalysed by fatty acid synthase, animal type: Dmoj_GI10509, Dmoj_GI10520, Dmoj_GI23207; 3-oxoacyl-[acyl-carrier-protein] synthase II: Dmoj_GI23365.
(18) 3-Oxododecanoyl-[acp] => (3R)-3-Hydroxydodecanoyl-[acyl-carrier protein]. (3R)-3-Hydroxydodecanoyl-[acyl-carrier protein] + NADP+ <=> 3-Oxododecanoyl-[acp] + NADPH + H+ (R04964, EC 2.3.1.85). Catalysed by fatty acid synthase, animal type: Dmoj_GI10509, Dmoj_GI10520, Dmoj_GI23207.
(19) (3R)-3-Hydroxydodecanoyl-[acyl-carrier protein] => trans-Dodec-2-enoyl-[acp]. (3R)-3-Hydroxydodecanoyl-[acyl-carrier protein] <=> trans-Dodec-2-enoyl-[acp] + H2O (R04965, EC 2.3.1.85). Catalysed by fatty acid synthase, animal type: Dmoj_GI10509, Dmoj_GI10520, Dmoj_GI23207.
(20) trans-Dodec-2-enoyl-[acp] => Dodecanoyl-[acyl-carrier protein]. Dodecanoyl-[acyl-carrier protein] + NADP+ <=> trans-Dodec-2-enoyl-[acp] + NADPH + H+ (R04725, EC 2.3.1.85, 1.3.1.-). Catalysed by fatty acid synthase, animal type: Dmoj_GI10509, Dmoj_GI10520, Dmoj_GI23207; mitochondrial enoyl-[acyl-carrier protein] reductase / trans-2-enoyl-CoA reductase: Dmoj_GI20971.
(21) Dodecanoyl-[acyl-carrier protein] + Malonyl-[acyl-carrier protein] => 3-Oxotetradecanoyl-[acp]. Dodecanoyl-[acyl-carrier protein] + Malonyl-[acyl-carrier protein] <=> 3-Oxotetradecanoyl-[acp] + CO2 + Acyl-carrier protein (R04726, EC 2.3.1.179, 2.3.1.85). Catalysed by fatty acid synthase, animal type: Dmoj_GI10509, Dmoj_GI10520, Dmoj_GI23207; 3-oxoacyl-[acyl-carrier-protein] synthase II: Dmoj_GI23365.
(22) 3-Oxotetradecanoyl-[acp] => (3R)-3-Hydroxytetradecanoyl-[acyl-carrier protein]. (3R)-3-Hydroxytetradecanoyl-[acyl-carrier protein] + NADP+ <=> 3-Oxotetradecanoyl-[acp] + NADPH + H+ (R04566, EC 2.3.1.85). Catalysed by fatty acid synthase, animal type: Dmoj_GI10509, Dmoj_GI10520, Dmoj_GI23207.
(23) (3R)-3-Hydroxytetradecanoyl-[acyl-carrier protein] => trans-Tetradec-2-enoyl-[acp]. (3R)-3-Hydroxytetradecanoyl-[acyl-carrier protein] <=> trans-Tetradec-2-enoyl-[acp] + H2O (R04568, EC 2.3.1.85). Catalysed by fatty acid synthase, animal type: Dmoj_GI10509, Dmoj_GI10520, Dmoj_GI23207.
(24) trans-Tetradec-2-enoyl-[acp] => Tetradecanoyl-[acp]. Tetradecanoyl-[acp] + NADP+ <=> trans-Tetradec-2-enoyl-[acp] + NADPH + H+ (R04967, EC 2.3.1.85, 1.3.1.-). Catalysed by fatty acid synthase, animal type: Dmoj_GI10509, Dmoj_GI10520, Dmoj_GI23207; mitochondrial enoyl-[acyl-carrier protein] reductase / trans-2-enoyl-CoA reductase: Dmoj_GI20971.
(25) Tetradecanoyl-[acp] + Malonyl-[acyl-carrier protein] => 3-Oxohexadecanoyl-[acp]. Tetradecanoyl-[acp] + Malonyl-[acyl-carrier protein] <=> 3-Oxohexadecanoyl-[acp] + CO2 + Acyl-carrier protein (R04968, EC 2.3.1.179, 2.3.1.85). Catalysed by fatty acid synthase, animal type: Dmoj_GI10509, Dmoj_GI10520, Dmoj_GI23207; 3-oxoacyl-[acyl-carrier-protein] synthase II: Dmoj_GI23365.
(26) 3-Oxohexadecanoyl-[acp] => (3R)-3-Hydroxypalmitoyl-[acyl-carrier protein]. (3R)-3-Hydroxypalmitoyl-[acyl-carrier protein] + NADP+ <=> 3-Oxohexadecanoyl-[acp] + NADPH + H+ (R04543, EC 2.3.1.85). Catalysed by fatty acid synthase, animal type: Dmoj_GI10509, Dmoj_GI10520, Dmoj_GI23207.
(27) (3R)-3-Hydroxypalmitoyl-[acyl-carrier protein] => trans-Hexadec-2-enoyl-[acp]. (3R)-3-Hydroxypalmitoyl-[acyl-carrier protein] <=> trans-Hexadec-2-enoyl-[acp] + H2O (R04544, EC 2.3.1.85). Catalysed by fatty acid synthase, animal type: Dmoj_GI10509, Dmoj_GI10520, Dmoj_GI23207.
(28) trans-Hexadec-2-enoyl-[acp] => Hexadecanoyl-[acp]. Hexadecanoyl-[acp] + NADP+ <=> trans-Hexadec-2-enoyl-[acp] + NADPH + H+ (R04970, EC 2.3.1.85, 1.3.1.-). Catalysed by fatty acid synthase, animal type: Dmoj_GI10509, Dmoj_GI10520, Dmoj_GI23207; mitochondrial enoyl-[acyl-carrier protein] reductase / trans-2-enoyl-CoA reductase: Dmoj_GI20971.

## beta-Oxidation (module M00087, complete in this genome)
(1) Palmitoyl-CoA => trans-Hexadec-2-enoyl-CoA. Palmitoyl-CoA + FAD <=> trans-Hexadec-2-enoyl-CoA + FADH2 (R01279, EC 1.3.3.6, 1.3.8.7, 1.3.8.9). Catalysed by acyl-CoA oxidase: Dmoj_GI15906, Dmoj_GI17222, Dmoj_GI17496, Dmoj_GI19073, Dmoj_GI19074, Dmoj_GI19075, Dmoj_GI19114; acyl-CoA dehydrogenase: Dmoj_GI12250; very long chain acyl-CoA dehydrogenase: Dmoj_GI12099.
(2) trans-Hexadec-2-enoyl-CoA <=> (S)-3-Hydroxyhexadecanoyl-CoA. (S)-3-Hydroxyhexadecanoyl-CoA <=> trans-Hexadec-2-enoyl-CoA + H2O (R04738, EC 4.2.1.17). Catalysed by enoyl-CoA hydratase: Dmoj_GI20973; enoyl-CoA hydratase / long-chain 3-hydroxyacyl-CoA dehydrogenase: Dmoj_GI17575.
(3) (S)-3-Hydroxyhexadecanoyl-CoA <=> 3-Oxopalmitoyl-CoA. (S)-3-Hydroxyhexadecanoyl-CoA + NAD+ <=> 3-Oxopalmitoyl-CoA + NADH + H+ (R04737, EC 1.1.1.211). Catalysed by enoyl-CoA hydratase / long-chain 3-hydroxyacyl-CoA dehydrogenase: Dmoj_GI17575.
(4) 3-Oxopalmitoyl-CoA <=> Tetradecanoyl-CoA + Acetyl-CoA. Tetradecanoyl-CoA + Acetyl-CoA <=> CoA + 3-Oxopalmitoyl-CoA (R03991, EC 2.3.1.16). Catalysed by acetyl-CoA acyltransferase 2: Dmoj_GI17721; acetyl-CoA acyltransferase: Dmoj_GI20722.
(5) Tetradecanoyl-CoA => trans-Tetradec-2-enoyl-CoA. Tetradecanoyl-CoA + FAD <=> trans-Tetradec-2-enoyl-CoA + FADH2 (R03990, EC 1.3.3.6, 1.3.8.7, 1.3.8.9). Catalysed by acyl-CoA oxidase: Dmoj_GI15906, Dmoj_GI17222, Dmoj_GI17496, Dmoj_GI19073, Dmoj_GI19074, Dmoj_GI19075, Dmoj_GI19114; acyl-CoA dehydrogenase: Dmoj_GI12250; very long chain acyl-CoA dehydrogenase: Dmoj_GI12099.
(6) trans-Tetradec-2-enoyl-CoA <=> (S)-3-Hydroxytetradecanoyl-CoA. (S)-3-Hydroxytetradecanoyl-CoA <=> trans-Tetradec-2-enoyl-CoA + H2O (R04740, EC 4.2.1.17). Catalysed by enoyl-CoA hydratase: Dmoj_GI20973; enoyl-CoA hydratase / long-chain 3-hydroxyacyl-CoA dehydrogenase: Dmoj_GI17575.
(7) (S)-3-Hydroxytetradecanoyl-CoA <=> 3-Oxotetradecanoyl-CoA. (S)-3-Hydroxytetradecanoyl-CoA + NAD+ <=> 3-Oxotetradecanoyl-CoA + NADH (R04739, EC 1.1.1.211). Catalysed by enoyl-CoA hydratase / long-chain 3-hydroxyacyl-CoA dehydrogenase: Dmoj_GI17575.
(8) 3-Oxotetradecanoyl-CoA <=> Lauroyl-CoA + Acetyl-CoA. Lauroyl-CoA + Acetyl-CoA <=> CoA + 3-Oxotetradecanoyl-CoA (R03858, EC 2.3.1.16). Catalysed by acetyl-CoA acyltransferase 2: Dmoj_GI17721; acetyl-CoA acyltransferase: Dmoj_GI20722.
(9) Lauroyl-CoA => 2-trans-Dodecenoyl-CoA. Lauroyl-CoA + FAD <=> 2-trans-Dodecenoyl-CoA + FADH2 (R03857, EC 1.3.3.6, 1.3.8.7). Catalysed by acyl-CoA oxidase: Dmoj_GI15906, Dmoj_GI17222, Dmoj_GI17496, Dmoj_GI19073, Dmoj_GI19074, Dmoj_GI19075, Dmoj_GI19114; acyl-CoA dehydrogenase: Dmoj_GI12250.
(10) 2-trans-Dodecenoyl-CoA <=> (S)-3-Hydroxydodecanoyl-CoA. (S)-3-Hydroxydodecanoyl-CoA <=> 2-trans-Dodecenoyl-CoA + H2O (R04170, EC 4.2.1.17). Catalysed by enoyl-CoA hydratase: Dmoj_GI20973; enoyl-CoA hydratase / long-chain 3-hydroxyacyl-CoA dehydrogenase: Dmoj_GI17575.
(11) (S)-3-Hydroxydodecanoyl-CoA <=> 3-Oxododecanoyl-CoA. (S)-3-Hydroxydodecanoyl-CoA + NAD+ <=> 3-Oxododecanoyl-CoA + NADH + H+ (R04741, EC 1.1.1.211). Catalysed by enoyl-CoA hydratase / long-chain 3-hydroxyacyl-CoA dehydrogenase: Dmoj_GI17575.
(12) 3-Oxododecanoyl-CoA <=> Decanoyl-CoA + Acetyl-CoA. Decanoyl-CoA + Acetyl-CoA <=> CoA + 3-Oxododecanoyl-CoA (R04742, EC 2.3.1.16). Catalysed by acetyl-CoA acyltransferase 2: Dmoj_GI17721; acetyl-CoA acyltransferase: Dmoj_GI20722.
(13) Decanoyl-CoA => trans-Dec-2-enoyl-CoA. Decanoyl-CoA + FAD <=> trans-Dec-2-enoyl-CoA + FADH2 (R04754, EC 1.3.3.6, 1.3.8.7). Catalysed by acyl-CoA oxidase: Dmoj_GI15906, Dmoj_GI17222, Dmoj_GI17496, Dmoj_GI19073, Dmoj_GI19074, Dmoj_GI19075, Dmoj_GI19114; acyl-CoA dehydrogenase: Dmoj_GI12250.
(14) trans-Dec-2-enoyl-CoA <=> (S)-Hydroxydecanoyl-CoA. (S)-Hydroxydecanoyl-CoA <=> trans-Dec-2-enoyl-CoA + H2O (R04744, EC 4.2.1.17). Catalysed by enoyl-CoA hydratase: Dmoj_GI20973; enoyl-CoA hydratase / long-chain 3-hydroxyacyl-CoA dehydrogenase: Dmoj_GI17575.
(15) (S)-Hydroxydecanoyl-CoA <=> 3-Oxodecanoyl-CoA. (S)-Hydroxydecanoyl-CoA + NAD+ <=> 3-Oxodecanoyl-CoA + NADH + H+ (R04743, EC 1.1.1.211). Catalysed by enoyl-CoA hydratase / long-chain 3-hydroxyacyl-CoA dehydrogenase: Dmoj_GI17575.
(16) 3-Oxodecanoyl-CoA <=> Octanoyl-CoA + Acetyl-CoA. Octanoyl-CoA + Acetyl-CoA <=> CoA + 3-Oxodecanoyl-CoA (R03778, EC 2.3.1.16). Catalysed by acetyl-CoA acyltransferase 2: Dmoj_GI17721; acetyl-CoA acyltransferase: Dmoj_GI20722.
(17) Octanoyl-CoA => trans-Oct-2-enoyl-CoA. Octanoyl-CoA + FAD <=> trans-Oct-2-enoyl-CoA + FADH2 (R03777, EC 1.3.3.6, 1.3.8.7). Catalysed by acyl-CoA oxidase: Dmoj_GI15906, Dmoj_GI17222, Dmoj_GI17496, Dmoj_GI19073, Dmoj_GI19074, Dmoj_GI19075, Dmoj_GI19114; acyl-CoA dehydrogenase: Dmoj_GI12250.
(18) trans-Oct-2-enoyl-CoA <=> (S)-3-Hydroxyoctanoyl-CoA. (S)-3-Hydroxyoctanoyl-CoA <=> trans-Oct-2-enoyl-CoA + H2O (R04746, EC 4.2.1.17). Catalysed by enoyl-CoA hydratase: Dmoj_GI20973; enoyl-CoA hydratase / long-chain 3-hydroxyacyl-CoA dehydrogenase: Dmoj_GI17575.
(19) (S)-3-Hydroxyoctanoyl-CoA <=> 3-Oxooctanoyl-CoA. (S)-3-Hydroxyoctanoyl-CoA + NAD+ <=> 3-Oxooctanoyl-CoA + NADH + H+ (R04745, EC 1.1.1.211). Catalysed by enoyl-CoA hydratase / long-chain 3-hydroxyacyl-CoA dehydrogenase: Dmoj_GI17575.
(20) 3-Oxooctanoyl-CoA <=> Hexanoyl-CoA + Acetyl-CoA. Hexanoyl-CoA + Acetyl-CoA <=> CoA + 3-Oxooctanoyl-CoA (R04747, EC 2.3.1.16). Catalysed by acetyl-CoA acyltransferase 2: Dmoj_GI17721; acetyl-CoA acyltransferase: Dmoj_GI20722.
(21) Hexanoyl-CoA => trans-Hex-2-enoyl-CoA. Hexanoyl-CoA + FAD <=> trans-Hex-2-enoyl-CoA + FADH2 (R04751, EC 1.3.3.6, 1.3.8.1, 1.3.8.5, 1.3.8.7). Catalysed by acyl-CoA oxidase: Dmoj_GI15906, Dmoj_GI17222, Dmoj_GI17496, Dmoj_GI19073, Dmoj_GI19074, Dmoj_GI19075, Dmoj_GI19114; butyryl-CoA dehydrogenase: Dmoj_GI22432, Dmoj_GI22465; acyl-CoA dehydrogenase: Dmoj_GI12250; short-chain 2-methylacyl-CoA dehydrogenase: Dmoj_GI11829.
(22) trans-Hex-2-enoyl-CoA <=> (S)-Hydroxyhexanoyl-CoA. (S)-Hydroxyhexanoyl-CoA <=> trans-Hex-2-enoyl-CoA + H2O (R04749, EC 4.2.1.17). Catalysed by enoyl-CoA hydratase: Dmoj_GI20973; enoyl-CoA hydratase / long-chain 3-hydroxyacyl-CoA dehydrogenase: Dmoj_GI17575.
(23) (S)-Hydroxyhexanoyl-CoA <=> 3-Oxohexanoyl-CoA. (S)-Hydroxyhexanoyl-CoA + NAD+ <=> 3-Oxohexanoyl-CoA + NADH + H+ (R04748, EC 1.1.1.211). Catalysed by enoyl-CoA hydratase / long-chain 3-hydroxyacyl-CoA dehydrogenase: Dmoj_GI17575.
(24) 3-Oxohexanoyl-CoA <=> Butanoyl-CoA + Acetyl-CoA. Acetyl-CoA + Butanoyl-CoA <=> CoA + 3-Oxohexanoyl-CoA (R01177, EC 2.3.1.16, 2.3.1.9). Catalysed by acetyl-CoA C-acetyltransferase: Dmoj_GI13050, Dmoj_GI15420; acetyl-CoA acyltransferase 2: Dmoj_GI17721; acetyl-CoA acyltransferase: Dmoj_GI20722.
(25) Butanoyl-CoA <=> Crotonoyl-CoA. Butanoyl-CoA + FAD <=> FADH2 + Crotonoyl-CoA (R01175, EC 1.3.3.6, 1.3.8.1, 1.3.8.7). Catalysed by acyl-CoA oxidase: Dmoj_GI15906, Dmoj_GI17222, Dmoj_GI17496, Dmoj_GI19073, Dmoj_GI19074, Dmoj_GI19075, Dmoj_GI19114; butyryl-CoA dehydrogenase: Dmoj_GI22432, Dmoj_GI22465; acyl-CoA dehydrogenase: Dmoj_GI12250; short-chain 2-methylacyl-CoA dehydrogenase: Dmoj_GI11829.
(26) Crotonoyl-CoA <=> (S)-3-Hydroxybutanoyl-CoA. (S)-3-Hydroxybutanoyl-CoA <=> Crotonoyl-CoA + H2O (R03026, EC 4.2.1.17). Catalysed by enoyl-CoA hydratase: Dmoj_GI20973; enoyl-CoA hydratase / long-chain 3-hydroxyacyl-CoA dehydrogenase: Dmoj_GI17575.
(27) (S)-3-Hydroxybutanoyl-CoA <=> Acetoacetyl-CoA. Reaction R01975. No gene is listed for this step.
(28) Acetoacetyl-CoA <=> Acetyl-CoA. 2 Acetyl-CoA <=> CoA + Acetoacetyl-CoA (R00238, EC 2.3.1.16, 2.3.1.9). Catalysed by acetyl-CoA C-acetyltransferase: Dmoj_GI13050, Dmoj_GI15420; acetyl-CoA acyltransferase 2: Dmoj_GI17721; acetyl-CoA acyltransferase: Dmoj_GI20722.

## Fatty acid elongation in mitochondria (module M00085, complete in this genome)
(1) Acyl-CoA + Acetyl-CoA => 3-Oxoacyl-CoA. Acyl-CoA + Acetyl-CoA <=> CoA + 3-Oxoacyl-CoA (R00391, EC 2.3.1.16). Catalysed by acetyl-CoA acyltransferase 2: Dmoj_GI17721; acetyl-CoA acyltransferase: Dmoj_GI20722.
(2) 3-Oxoacyl-CoA => (3S)-3-Hydroxyacyl-CoA. (3S)-3-Hydroxyacyl-CoA + NAD+ <=> 3-Oxoacyl-CoA + NADH + H+ (R01778, EC 1.1.1.211). Catalysed by enoyl-CoA hydratase / long-chain 3-hydroxyacyl-CoA dehydrogenase: Dmoj_GI17575.
(3) (3S)-3-Hydroxyacyl-CoA => trans-2,3-Dehydroacyl-CoA. (3S)-3-Hydroxyacyl-CoA <=> trans-2,3-Dehydroacyl-CoA + H2O (R02685, EC 4.2.1.17). Catalysed by enoyl-CoA hydratase: Dmoj_GI20973; enoyl-CoA hydratase / long-chain 3-hydroxyacyl-CoA dehydrogenase: Dmoj_GI17575.
(4) trans-2,3-Dehydroacyl-CoA => Acyl-CoA. Acyl-CoA + NADP+ <=> trans-2,3-Dehydroacyl-CoA + NADPH + H+ (R07162, EC 1.3.1.38). Catalysed by mitochondrial enoyl-[acyl-carrier protein] reductase / trans-2-enoyl-CoA reductase: Dmoj_GI20971.
(5) From the substrate of step 1: Butanoyl-CoA + Acetyl-CoA <=> 3-Oxohexanoyl-CoA. Reaction R01177 (Dmoj_GI13050, Dmoj_GI15420, Dmoj_GI17721, Dmoj_GI20722), as in step 24 of module M00087.
(6) 3-Oxohexanoyl-CoA <=> (S)-Hydroxyhexanoyl-CoA. Reaction R04748 (Dmoj_GI17575), as in step 23 of module M00087.
(7) (S)-Hydroxyhexanoyl-CoA <=> trans-Hex-2-enoyl-CoA. Reaction R04749 (Dmoj_GI20973, Dmoj_GI17575), as in step 22 of module M00087.
(8) trans-Hex-2-enoyl-CoA => Hexanoyl-CoA. trans-Hex-2-enoyl-CoA + NADPH + H+ <=> Hexanoyl-CoA + NADP+ (R06985, EC 1.3.1.38). Catalysed by mitochondrial enoyl-[acyl-carrier protein] reductase / trans-2-enoyl-CoA reductase: Dmoj_GI20971.
(9) Hexanoyl-CoA + Acetyl-CoA <=> 3-Oxooctanoyl-CoA. Reaction R04747 (Dmoj_GI17721, Dmoj_GI20722), as in step 20 of module M00087.
(10) 3-Oxooctanoyl-CoA <=> (S)-3-Hydroxyoctanoyl-CoA. Reaction R04745 (Dmoj_GI17575), as in step 19 of module M00087.
(11) (S)-3-Hydroxyoctanoyl-CoA <=> trans-Oct-2-enoyl-CoA. Reaction R04746 (Dmoj_GI20973, Dmoj_GI17575), as in step 18 of module M00087.
(12) trans-Oct-2-enoyl-CoA => Octanoyl-CoA. Octanoyl-CoA + NADP+ <=> trans-Oct-2-enoyl-CoA + NADPH + H+ (R03776, EC 1.3.1.38). Catalysed by mitochondrial enoyl-[acyl-carrier protein] reductase / trans-2-enoyl-CoA reductase: Dmoj_GI20971.
(13) Octanoyl-CoA + Acetyl-CoA <=> 3-Oxodecanoyl-CoA. Reaction R03778 (Dmoj_GI17721, Dmoj_GI20722), as in step 16 of module M00087.
(14) 3-Oxodecanoyl-CoA <=> (S)-Hydroxydecanoyl-CoA. Reaction R04743 (Dmoj_GI17575), as in step 15 of module M00087.
(15) (S)-Hydroxydecanoyl-CoA <=> trans-Dec-2-enoyl-CoA. Reaction R04744 (Dmoj_GI20973, Dmoj_GI17575), as in step 14 of module M00087.
(16) trans-Dec-2-enoyl-CoA => Decanoyl-CoA. Decanoyl-CoA + NADP+ <=> trans-Dec-2-enoyl-CoA + NADPH + H+ (R04753, EC 1.3.1.38). Catalysed by mitochondrial enoyl-[acyl-carrier protein] reductase / trans-2-enoyl-CoA reductase: Dmoj_GI20971.
(17) Decanoyl-CoA + Acetyl-CoA <=> 3-Oxododecanoyl-CoA. Reaction R04742 (Dmoj_GI17721, Dmoj_GI20722), as in step 12 of module M00087.
(18) 3-Oxododecanoyl-CoA <=> (S)-3-Hydroxydodecanoyl-CoA. Reaction R04741 (Dmoj_GI17575), as in step 11 of module M00087.
(19) (S)-3-Hydroxydodecanoyl-CoA <=> 2-trans-Dodecenoyl-CoA. Reaction R04170 (Dmoj_GI20973, Dmoj_GI17575), as in step 10 of module M00087.
(20) 2-trans-Dodecenoyl-CoA => Lauroyl-CoA. Lauroyl-CoA + NADP+ <=> 2-trans-Dodecenoyl-CoA + NADPH + H+ (R03856, EC 1.3.1.38). Catalysed by mitochondrial enoyl-[acyl-carrier protein] reductase / trans-2-enoyl-CoA reductase: Dmoj_GI20971.
(21) Lauroyl-CoA + Acetyl-CoA <=> 3-Oxotetradecanoyl-CoA. Reaction R03858 (Dmoj_GI17721, Dmoj_GI20722), as in step 8 of module M00087.
(22) 3-Oxotetradecanoyl-CoA <=> (S)-3-Hydroxytetradecanoyl-CoA. Reaction R04739 (Dmoj_GI17575), as in step 7 of module M00087.
(23) (S)-3-Hydroxytetradecanoyl-CoA <=> trans-Tetradec-2-enoyl-CoA. Reaction R04740 (Dmoj_GI20973, Dmoj_GI17575), as in step 6 of module M00087.
(24) trans-Tetradec-2-enoyl-CoA => Tetradecanoyl-CoA. Tetradecanoyl-CoA + NADP+ <=> trans-Tetradec-2-enoyl-CoA + NADPH + H+ (R03989, EC 1.3.1.38). Catalysed by mitochondrial enoyl-[acyl-carrier protein] reductase / trans-2-enoyl-CoA reductase: Dmoj_GI20971.
(25) Tetradecanoyl-CoA + Acetyl-CoA <=> 3-Oxopalmitoyl-CoA. Reaction R03991 (Dmoj_GI17721, Dmoj_GI20722), as in step 4 of module M00087.
(26) 3-Oxopalmitoyl-CoA <=> (S)-3-Hydroxyhexadecanoyl-CoA. Reaction R04737 (Dmoj_GI17575), as in step 3 of module M00087.
(27) (S)-3-Hydroxyhexadecanoyl-CoA <=> trans-Hexadec-2-enoyl-CoA. Reaction R04738 (Dmoj_GI20973, Dmoj_GI17575), as in step 2 of module M00087.
(28) trans-Hexadec-2-enoyl-CoA => Palmitoyl-CoA. Palmitoyl-CoA + NADP+ <=> trans-Hexadec-2-enoyl-CoA + NADPH + H+ (R01278, EC 1.3.1.38). Catalysed by mitochondrial enoyl-[acyl-carrier protein] reductase / trans-2-enoyl-CoA reductase: Dmoj_GI20971.

## Fatty acid biosynthesis, initiation (module M00082, complete in this genome)
(1) Acetyl-CoA => Malonyl-CoA. ATP + Acetyl-CoA + HCO3- <=> ADP + Orthophosphate + Malonyl-CoA (R00742, EC 6.4.1.2). Catalysed by acetyl-CoA carboxylase / biotin carboxylase 1: Dmoj_GI19176.
(2) Malonyl-CoA => Malonyl-[acyl-carrier protein]. Malonyl-CoA + Acyl-carrier protein <=> CoA + Malonyl-[acyl-carrier protein] (R01626, EC 2.3.1.39, 2.3.1.85). Catalysed by [acyl-carrier-protein] S-malonyltransferase: Dmoj_GI16803; fatty acid synthase, animal type: Dmoj_GI10509, Dmoj_GI10520, Dmoj_GI23207.
(3) From the substrate of step 1: Acetyl-CoA => Acetyl-[acyl-carrier protein]. Acetyl-CoA + Acyl-carrier protein <=> CoA + Acetyl-[acyl-carrier protein] (R01624, EC 2.3.1.85). Catalysed by fatty acid synthase, animal type: Dmoj_GI10509, Dmoj_GI10520, Dmoj_GI23207.
(4) Acetyl-[acyl-carrier protein] + Malonyl-[acyl-carrier protein] => Acetoacetyl-[acp]. Reaction R04355 (Dmoj_GI10509, Dmoj_GI10520, Dmoj_GI23207, Dmoj_GI23365), as in step 1 of module M00083.

## beta-Oxidation, peroxisome, VLCFA (module M00861, partly present)
(1) (6Z,9Z,12Z,15Z,18Z,21Z)-Tetracosahexaenoyl-CoA => (2E,6Z,9Z,12Z,15Z,18Z,21Z)-Tetracosaheptaenoyl-CoA. (6Z,9Z,12Z,15Z,18Z,21Z)-Tetracosahexaenoyl-CoA + Oxygen <=> (2E,6Z,9Z,12Z,15Z,18Z,21Z)-Tetracosaheptaenoyl-CoA + Hydrogen peroxide (R07934, EC 1.3.3.6). Catalysed by acyl-CoA oxidase: Dmoj_GI15906, Dmoj_GI17222, Dmoj_GI17496, Dmoj_GI19073, Dmoj_GI19074, Dmoj_GI19075, Dmoj_GI19114.
(2) (2E,6Z,9Z,12Z,15Z,18Z,21Z)-Tetracosaheptaenoyl-CoA => (3R,6Z,9Z,12Z,15Z,18Z,21Z)-3-Hydroxytetracosahexaenoyl-CoA. Reaction R07935. No gene is listed for this step.
(3) (3R,6Z,9Z,12Z,15Z,18Z,21Z)-3-Hydroxytetracosahexaenoyl-CoA => (6Z,9Z,12Z,15Z,18Z,21Z)-3-Oxotetracosahexaenoyl-CoA. Reaction R07936. No gene is listed for this step.
(4) (6Z,9Z,12Z,15Z,18Z,21Z)-3-Oxotetracosahexaenoyl-CoA => (4Z,7Z,10Z,13Z,16Z,19Z)-Docosahexaenoyl-CoA. (4Z,7Z,10Z,13Z,16Z,19Z)-Docosahexaenoyl-CoA + Acetyl-CoA <=> CoA + (6Z,9Z,12Z,15Z,18Z,21Z)-3-Oxotetracosahexaenoyl-CoA (R07937, EC 2.3.1.176). Catalysed by sterol carrier protein 2: Dmoj_GI18118, Dmoj_GI20976.
(5) New starting compound: (6Z,9Z,12Z,15Z,18Z)-Tetracosapentaenoyl-CoA => (2E,6Z,9Z,12Z,15Z,18Z)-Tetracosahexaenoyl-CoA. (6Z,9Z,12Z,15Z,18Z)-Tetracosapentaenoyl-CoA + Oxygen <=> (2E,6Z,9Z,12Z,15Z,18Z)-Tetracosahexaenoyl-CoA + Hydrogen peroxide (R07950, EC 1.3.3.6). Catalysed by acyl-CoA oxidase: Dmoj_GI15906, Dmoj_GI17222, Dmoj_GI17496, Dmoj_GI19073, Dmoj_GI19074, Dmoj_GI19075, Dmoj_GI19114.
(6) (2E,6Z,9Z,12Z,15Z,18Z)-Tetracosahexaenoyl-CoA => (3R,6Z,9Z,12Z,15Z,18Z)-3-Hydroxytetracosapentaenoyl-CoA. Reaction R07951. No gene is listed for this step.
(7) (3R,6Z,9Z,12Z,15Z,18Z)-3-Hydroxytetracosapentaenoyl-CoA => (6Z,9Z,12Z,15Z,18Z)-3-Oxotetracosapentaenoyl-CoA. Reaction R07952. No gene is listed for this step.
(8) (6Z,9Z,12Z,15Z,18Z)-3-Oxotetracosapentaenoyl-CoA => (4Z,7Z,10Z,13Z,16Z)-Docosapentaenoyl-CoA. (4Z,7Z,10Z,13Z,16Z)-Docosapentaenoyl-CoA + Acetyl-CoA <=> CoA + (6Z,9Z,12Z,15Z,18Z)-3-Oxotetracosapentaenoyl-CoA (R07953, EC 2.3.1.176). Catalysed by sterol carrier protein 2: Dmoj_GI18118, Dmoj_GI20976.

## Further reactions
- Hexadecanoic acid => Palmitoyl-CoA. ATP + Hexadecanoic acid + CoA <=> AMP + Palmitoyl-CoA + Diphosphate (R01280, EC 6.2.1.3). Catalysed by long-chain-fatty-acid---CoA ligase: Dmoj_GI12714, Dmoj_GI12736.
- Hexadecanoyl-[acp] => Hexadecanoic acid. Hexadecanoyl-[acp] + H2O <=> Acyl-carrier protein + Hexadecanoic acid (R01706, EC 2.3.1.85). Catalysed by fatty acid synthase, animal type: Dmoj_GI10509, Dmoj_GI10520, Dmoj_GI23207.
- Hexadecanoyl-[acp] => 3-Oxostearoyl-[acp]. Hexadecanoyl-[acp] + Malonyl-[acyl-carrier protein] <=> 3-Oxostearoyl-[acp] + Acyl-carrier protein + CO2 (R07762, EC 2.3.1.179, 2.3.1.199). Catalysed by 3-oxoacyl-[acyl-carrier-protein] synthase II: Dmoj_GI23365; elongation of very long chain fatty acids protein 6: Dmoj_GI16709.
- Palmitoyl-CoA => Hexadecanoic acid. Palmitoyl-CoA + H2O <=> CoA + Hexadecanoic acid (R01274, EC 3.1.2.22). Catalysed by palmitoyl-protein thioesterase: Dmoj_GI15083, Dmoj_GI20683.
- Palmitoyl-CoA => 3-Oxostearoyl-CoA. Malonyl-CoA + Palmitoyl-CoA <=> 3-Oxostearoyl-CoA + CoA + CO2 (R07758, EC 2.3.1.199). Catalysed by elongation of very long chain fatty acids protein 6: Dmoj_GI16709.
- 3-Oxostearoyl-CoA => 3-Hydroxyoctadecanoyl-CoA. 3-Oxostearoyl-CoA + NADPH + H+ <=> 3-Hydroxyoctadecanoyl-CoA + NADP+ (R07759, EC 1.1.1.330). Catalysed by 17beta-estradiol 17-dehydrogenase / very-long-chain 3-oxoacyl-CoA reductase: Dmoj_GI17176, Dmoj_GI17177, Dmoj_GI21544.
- 3-Hydroxyoctadecanoyl-CoA => (2E)-Octadecenoyl-CoA. 3-Hydroxyoctadecanoyl-CoA <=> (2E)-Octadecenoyl-CoA + H2O (R07760, EC 4.2.1.134). Catalysed by very-long-chain (3R)-3-hydroxyacyl-CoA dehydratase: Dmoj_GI17184, Dmoj_GI18216.
- (2E)-Octadecenoyl-CoA => Stearoyl-CoA. (2E)-Octadecenoyl-CoA + NADPH + H+ <=> Stearoyl-CoA + NADP+ (R07761, EC 1.3.1.93). Catalysed by very-long-chain enoyl-CoA reductase: Dmoj_GI12546.
- Links Stearoyl-CoA and Oleoyl-CoA. Stearoyl-CoA + 2 Ferrocytochrome b5 + Oxygen + 2 H+ <=> Oleoyl-CoA + 2 Ferricytochrome b5 + 2 H2O (R02222, EC 1.14.19.1). Catalysed by stearoyl-CoA desaturase (Delta-9 desaturase): Dmoj_Desat2 (Dmoj_GI10484), Dmoj_GI24324, Dmoj_GI24325, Dmoj_GI24327.
- L-Palmitoylcarnitine => Palmitoyl-CoA. Palmitoyl-CoA + L-Carnitine <=> CoA + L-Palmitoylcarnitine (R01923, EC 2.3.1.21). Catalysed by carnitine O-palmitoyltransferase 2: Dmoj_GI11407.
- Malonate => Malonyl-CoA. ATP + Malonate + CoA <=> AMP + Diphosphate + Malonyl-CoA (R12300, EC 6.2.1.76, 6.2.1.-). Catalysed by malonyl-CoA/methylmalonyl-CoA synthetase: Dmoj_GI15946.

## Other genes on the map
- Dmoj_GI19161: uncharacterized protein [K10247; EC 2.3.1.199]
- Dmoj_GI12398: uncharacterized protein [K10249; EC 2.3.1.199]
- Dmoj_GI20343: uncharacterized protein [K10249; EC 2.3.1.199]
- Dmoj_GI20347: uncharacterized protein [K10249; EC 2.3.1.199]
- Dmoj_GI10223: uncharacterized protein [K10250; EC 2.3.1.199]
- Dmoj_GI22067: uncharacterized protein [K10250; EC 2.3.1.199]
- Dmoj_GI22068: uncharacterized protein [K10250; EC 2.3.1.199]
- Dmoj_GI22070: uncharacterized protein, isoform [K10250; EC 2.3.1.199]
- Dmoj_GI22725: uncharacterized protein, isoform [K10250; EC 2.3.1.199]
- Dmoj_GI23310: uncharacterized protein, isoform [K10250; EC 2.3.1.199]
- Dmoj_GI24279: uncharacterized protein, isoform [K10250; EC 2.3.1.199]
- Dmoj_GI26751: uncharacterized protein [K10250; EC 2.3.1.199]
- Dmoj_GI11166: uncharacterized protein [K13370; EC 1.1.1.62, 1.1.1.239]

## Modules complete in this genome
- beta-Oxidation, acyl-CoA synthesis (M00086)
- Fatty acid elongation in endoplasmic reticulum (M00415)
- Fatty acid biosynthesis, initiation (M00082)
- Fatty acid biosynthesis, elongation (M00083)
- Fatty acid elongation in mitochondria (M00085)
- beta-Oxidation (M00087)
